# Biosynthesis of amino acids - Xylella fastidiosa M12
KEGG pathway xfm01230
Organism: Xylella fastidiosa M12 (Prokaryotes > Bacteria > other Gammaproteobacteria > Xylella)
Projected from a reference pathway through KEGG orthologs, so not all of it need apply to this organism.
Class: Pathway map

This map presents a modular architecture of the biosynthesis pathways of twenty amino acids, which may be viewed as consisting of the core part and its extensions. The core part is the KEGG module for conversion of three-carbon compounds from glyceraldehyde-3P to pyruvate, together with the pathways around serine and glycine. This KEGG module is the most conserved one in the KEGG MODULE database and is found in almost all the completely sequenced genomes. The extensions are the pathways containing the reaction modules RM001, RM033, RM032, and RM002 for biosynthesis of branched-chain amino acids (left) and basic amino acids (bottom), and the pathways for biosynthesis of histidine and aromatic amino acids (top right). It is interesting to note that the so-called essential amino acids that cannot be synthesized in human and other organisms generally appear in these extensions. Furthermore, the bottom extension of basic amino acids appears to be most divergent containing multiple pathways for lysine biosynthesis and multiple gene sets for arginine biosynthesis.

## Valine/isoleucine biosynthesis, pyruvate => valine / 2-oxobutanoate => isoleucine (module M00019, complete in this genome)
Step 1: Pyruvate => (S)-2-Acetolactate. (S)-2-Acetolactate + CO2 <=> 2 Pyruvate (R00226, EC 2.2.1.6). Catalysed by acetolactate synthase I/II/III large subunit: Xfasm12_1202; acetolactate synthase II small subunit: Xfasm12_1203.
Step 2: (S)-2-Acetolactate <=> 3-Hydroxy-3-methyl-2-oxobutanoic acid (R05071, EC 1.1.1.86). Catalysed by ketol-acid reductoisomerase: Xfasm12_1201.
Step 3: 3-Hydroxy-3-methyl-2-oxobutanoic acid => (R)-2,3-Dihydroxy-3-methylbutanoate. (R)-2,3-Dihydroxy-3-methylbutanoate + NADP+ <=> 3-Hydroxy-3-methyl-2-oxobutanoic acid + NADPH + H+ (R04440, EC 1.1.1.86). Catalysed by ketol-acid reductoisomerase: Xfasm12_1201.
  Alternative to steps 2-3: (S)-2-Acetolactate => (R)-2,3-Dihydroxy-3-methylbutanoate. (R)-2,3-Dihydroxy-3-methylbutanoate + NADP+ <=> (S)-2-Acetolactate + NADPH + H+ (R04439, EC 1.1.1.86). Catalysed by ketol-acid reductoisomerase: Xfasm12_1201.
Step 4: (R)-2,3-Dihydroxy-3-methylbutanoate => 3-Methyl-2-oxobutanoic acid. (R)-2,3-Dihydroxy-3-methylbutanoate <=> 3-Methyl-2-oxobutanoic acid + H2O (R04441, EC 4.2.1.9). Catalysed by dihydroxy-acid dehydratase: Xfasm12_0079.
Step 5: 3-Methyl-2-oxobutanoic acid <=> L-Valine. L-Valine + 2-Oxoglutarate <=> 3-Methyl-2-oxobutanoic acid + L-Glutamate (R01214, EC 2.6.1.42). Catalysed by branched-chain amino acid aminotransferase: Xfasm12_0975.
Step 6: New starting compound: 2-Oxobutanoate => (S)-2-Aceto-2-hydroxybutanoate. Pyruvate + 2-Oxobutanoate <=> (S)-2-Aceto-2-hydroxybutanoate + CO2 (R08648, EC 2.2.1.6). Catalysed by acetolactate synthase I/II/III large subunit: Xfasm12_1202; acetolactate synthase II small subunit: Xfasm12_1203.
Step 7: (S)-2-Aceto-2-hydroxybutanoate <=> (R)-3-Hydroxy-3-methyl-2-oxopentanoate (R05069, EC 1.1.1.86). Catalysed by ketol-acid reductoisomerase: Xfasm12_1201.
Step 8: (R)-3-Hydroxy-3-methyl-2-oxopentanoate => (R)-2,3-Dihydroxy-3-methylpentanoate. (R)-2,3-Dihydroxy-3-methylpentanoate + NADP+ <=> (R)-3-Hydroxy-3-methyl-2-oxopentanoate + NADPH + H+ (R05068, EC 1.1.1.86). Catalysed by ketol-acid reductoisomerase: Xfasm12_1201.
Step 9: (R)-2,3-Dihydroxy-3-methylpentanoate => (S)-3-Methyl-2-oxopentanoic acid. (R)-2,3-Dihydroxy-3-methylpentanoate <=> (S)-3-Methyl-2-oxopentanoic acid + H2O (R05070, EC 4.2.1.9). Catalysed by dihydroxy-acid dehydratase: Xfasm12_0079.
Step 10: (S)-3-Methyl-2-oxopentanoic acid <=> L-Isoleucine. L-Isoleucine + 2-Oxoglutarate <=> (S)-3-Methyl-2-oxopentanoic acid + L-Glutamate (R02199, EC 2.6.1.42). Catalysed by branched-chain amino acid aminotransferase: Xfasm12_0975.

## Lysine biosynthesis, succinyl-DAP pathway, aspartate => lysine (module M00016, complete in this genome)
Step 1: L-Aspartate => 4-Phospho-L-aspartate. ATP + L-Aspartate <=> ADP + 4-Phospho-L-aspartate (R00480, EC 2.7.2.4). Catalysed by bifunctional aspartokinase / homoserine dehydrogenase 1: Xfasm12_1425; bifunctional diaminopimelate decarboxylase / aspartate kinase: Xfasm12_0461.
Step 2: 4-Phospho-L-aspartate => L-Aspartate 4-semialdehyde. L-Aspartate 4-semialdehyde + Orthophosphate + NADP+ <=> 4-Phospho-L-aspartate + NADPH + H+ (R02291, EC 1.2.1.11). Catalysed by aspartate-semialdehyde dehydrogenase: Xfasm12_0724.
Step 3: L-Aspartate 4-semialdehyde => (2S,4S)-4-Hydroxy-2,3,4,5-tetrahydrodipicolinate. L-Aspartate 4-semialdehyde + Pyruvate <=> (2S,4S)-4-Hydroxy-2,3,4,5-tetrahydrodipicolinate + H2O (R10147, EC 4.3.3.7). Catalysed by 4-hydroxy-tetrahydrodipicolinate synthase: Xfasm12_1897.
Step 4: (2S,4S)-4-Hydroxy-2,3,4,5-tetrahydrodipicolinate => 2,3,4,5-Tetrahydrodipicolinate. 2,3,4,5-Tetrahydrodipicolinate + NAD+ + H2O <=> (2S,4S)-4-Hydroxy-2,3,4,5-tetrahydrodipicolinate + NADH + H+ (R04198, EC 1.17.1.8). Catalysed by 4-hydroxy-tetrahydrodipicolinate reductase: Xfasm12_0450. Alternatively: 2,3,4,5-Tetrahydrodipicolinate + NADP+ + H2O <=> (2S,4S)-4-Hydroxy-2,3,4,5-tetrahydrodipicolinate + NADPH + H+ (R04199, EC 1.17.1.8). Catalysed by 4-hydroxy-tetrahydrodipicolinate reductase: Xfasm12_0450.
Step 5: 2,3,4,5-Tetrahydrodipicolinate => N-Succinyl-2-L-amino-6-oxoheptanedioate. Succinyl-CoA + 2,3,4,5-Tetrahydrodipicolinate + H2O <=> CoA + N-Succinyl-2-L-amino-6-oxoheptanedioate (R04365, EC 2.3.1.117). Catalysed by 2,3,4,5-tetrahydropyridine-2,6-dicarboxylate N-succinyltransferase: Xfasm12_0093.
Step 6: N-Succinyl-2-L-amino-6-oxoheptanedioate => N-Succinyl-LL-2,6-diaminoheptanedioate. N-Succinyl-LL-2,6-diaminoheptanedioate + 2-Oxoglutarate <=> N-Succinyl-2-L-amino-6-oxoheptanedioate + L-Glutamate (R04475, EC 2.6.1.17). Catalysed by acetylornithine/N-succinyldiaminopimelate aminotransferase: Xfasm12_0774.
Step 7: N-Succinyl-LL-2,6-diaminoheptanedioate => LL-2,6-Diaminoheptanedioate. N-Succinyl-LL-2,6-diaminoheptanedioate + H2O <=> Succinate + LL-2,6-Diaminoheptanedioate (R02734, EC 3.5.1.18). Catalysed by succinyl-diaminopimelate desuccinylase: Xfasm12_0095.
Step 8: LL-2,6-Diaminoheptanedioate <=> meso-2,6-Diaminoheptanedioate (R02735, EC 5.1.1.7). Catalysed by diaminopimelate epimerase: Xfasm12_0823.
Step 9: meso-2,6-Diaminoheptanedioate => L-Lysine. meso-2,6-Diaminoheptanedioate <=> L-Lysine + CO2 (R00451, EC 4.1.1.20). Catalysed by bifunctional diaminopimelate decarboxylase / aspartate kinase: Xfasm12_0461.

## Histidine biosynthesis, PRPP => histidine (module M00026, complete in this genome)
Step 1: 5-Phospho-alpha-D-ribose 1-diphosphate => 1-(5-Phospho-D-ribosyl)-ATP. 1-(5-Phospho-D-ribosyl)-ATP + Diphosphate <=> ATP + 5-Phospho-alpha-D-ribose 1-diphosphate (R01071, EC 2.4.2.17). Catalysed by ATP phosphoribosyltransferase: Xfasm12_1420.
Step 2: 1-(5-Phospho-D-ribosyl)-ATP => Phosphoribosyl-AMP. 1-(5-Phospho-D-ribosyl)-ATP + H2O <=> Phosphoribosyl-AMP + Diphosphate (R04035, EC 3.6.1.31). Catalysed by phosphoribosyl-AMP cyclohydrolase / phosphoribosyl-ATP pyrophosphohydrolase: Xfasm12_1413.
Step 3: Phosphoribosyl-AMP => 5-(5-Phospho-D-ribosylaminoformimino)-1-(5-phosphoribosyl)-imidazole-4-carboxamide. Phosphoribosyl-AMP + H2O <=> 5-(5-Phospho-D-ribosylaminoformimino)-1-(5-phosphoribosyl)-imidazole-4-carboxamide (R04037, EC 3.5.4.19). Catalysed by phosphoribosyl-AMP cyclohydrolase / phosphoribosyl-ATP pyrophosphohydrolase: Xfasm12_1413.
Step 4: 5-(5-Phospho-D-ribosylaminoformimino)-1-(5-phosphoribosyl)-imidazole-4-carboxamide <=> N-(5'-Phospho-D-1'-ribulosylformimino)-5-amino-1-(5''-phospho-D-ribosyl)-4-imidazolecarboxamide (R04640, EC 5.3.1.16). Catalysed by phosphoribosylformimino-5-aminoimidazole carboxamide ribotide isomerase: Xfasm12_1415.
Step 5: N-(5'-Phospho-D-1'-ribulosylformimino)-5-amino-1-(5''-phospho-D-ribosyl)-4-imidazolecarboxamide => D-erythro-1-(Imidazol-4-yl)glycerol 3-phosphate. N-(5'-Phospho-D-1'-ribulosylformimino)-5-amino-1-(5''-phospho-D-ribosyl)-4-imidazolecarboxamide + L-Glutamine <=> D-erythro-1-(Imidazol-4-yl)glycerol 3-phosphate + 1-(5'-Phosphoribosyl)-5-amino-4-imidazolecarboxamide + L-Glutamate (R04558, EC 4.3.2.10). Catalysed by imidazole glycerol-phosphate synthase subunit HisF: Xfasm12_1414; imidazole glycerol-phosphate synthase subunit HisH: Xfasm12_1416.
Step 6: D-erythro-1-(Imidazol-4-yl)glycerol 3-phosphate => 3-(Imidazol-4-yl)-2-oxopropyl phosphate. D-erythro-1-(Imidazol-4-yl)glycerol 3-phosphate <=> 3-(Imidazol-4-yl)-2-oxopropyl phosphate + H2O (R03457, EC 4.2.1.19). Catalysed by imidazoleglycerol-phosphate dehydratase / histidinol-phosphatase: Xfasm12_1417.
Step 7: 3-(Imidazol-4-yl)-2-oxopropyl phosphate => L-Histidinol phosphate. L-Histidinol phosphate + 2-Oxoglutarate <=> 3-(Imidazol-4-yl)-2-oxopropyl phosphate + L-Glutamate (R03243, EC 2.6.1.9). Catalysed by histidinol-phosphate aminotransferase: Xfasm12_1418.
Step 8: L-Histidinol phosphate => L-Histidinol. L-Histidinol phosphate + H2O <=> L-Histidinol + Orthophosphate (R03013, EC 3.1.3.15). Catalysed by imidazoleglycerol-phosphate dehydratase / histidinol-phosphatase: Xfasm12_1417.
Step 9: L-Histidinol => L-Histidinal. L-Histidinol + NAD+ <=> L-Histidinal + NADH + H+ (R03012, EC 1.1.1.23). Catalysed by histidinol dehydrogenase: Xfasm12_1419.
Step 10: L-Histidinal => L-Histidine. L-Histidinal + H2O + NAD+ <=> L-Histidine + NADH + H+ (R01163, EC 1.1.1.23). Catalysed by histidinol dehydrogenase: Xfasm12_1419.

## Arginine biosynthesis, glutamate => acetylcitrulline => arginine (module M00845, complete in this genome)
Step 1: L-Glutamate => N-Acetyl-L-glutamate. Acetyl-CoA + L-Glutamate <=> CoA + N-Acetyl-L-glutamate (R00259, EC 2.3.1.1). Catalysed by bifunctional N-acetylglutamate synthase/kinase: Xfasm12_0317.
Step 2: N-Acetyl-L-glutamate => N-Acetyl-L-glutamate 5-phosphate. ATP + N-Acetyl-L-glutamate <=> ADP + N-Acetyl-L-glutamate 5-phosphate (R02649, EC 2.7.2.8). Catalysed by bifunctional N-acetylglutamate synthase/kinase: Xfasm12_0317.
Step 3: N-Acetyl-L-glutamate 5-phosphate => N-Acetyl-L-glutamate 5-semialdehyde. N-Acetyl-L-glutamate 5-semialdehyde + Orthophosphate + NADP+ <=> N-Acetyl-L-glutamate 5-phosphate + NADPH + H+ (R03443, EC 1.2.1.38). Catalysed by N-acetyl-gamma-glutamyl-phosphate reductase: Xfasm12_0318.
Step 4: N-Acetyl-L-glutamate 5-semialdehyde => N-Acetylornithine. N-Acetylornithine + 2-Oxoglutarate <=> N-Acetyl-L-glutamate 5-semialdehyde + L-Glutamate (R02283, EC 2.6.1.11). Catalysed by acetylornithine/N-succinyldiaminopimelate aminotransferase: Xfasm12_0774.
Step 5: N-Acetylornithine + Carbamoyl phosphate => N-Acetyl-L-citrulline. Carbamoyl phosphate + N-Acetylornithine <=> Orthophosphate + N-Acetyl-L-citrulline (R07245, EC 2.1.3.9). Catalysed by N-acetylornithine carbamoyltransferase: Xfasm12_0314.
Step 6: N-Acetyl-L-citrulline => L-Citrulline. N-Acetyl-L-citrulline + H2O <=> Acetate + L-Citrulline (R09107, EC 3.5.1.16). Catalysed by acetylornithine deacetylase: Xfasm12_0316.
Step 7: L-Citrulline + L-Aspartate => N-(L-Arginino)succinate. ATP + L-Citrulline + L-Aspartate <=> AMP + Diphosphate + N-(L-Arginino)succinate (R01954, EC 6.3.4.5). Catalysed by argininosuccinate synthase: Xfasm12_0315.
Step 8: N-(L-Arginino)succinate => L-Arginine + Fumarate. N-(L-Arginino)succinate <=> Fumarate + L-Arginine (R01086, EC 4.3.2.1). Catalysed by argininosuccinate lyase: Xfasm12_0319.

## Shikimate pathway, phosphoenolpyruvate + erythrose-4P => chorismate (module M00022, complete in this genome)
Step 1: Phosphoenolpyruvate + D-Erythrose 4-phosphate => 2-Dehydro-3-deoxy-D-arabino-heptonate 7-phosphate. Phosphoenolpyruvate + D-Erythrose 4-phosphate + H2O <=> 2-Dehydro-3-deoxy-D-arabino-heptonate 7-phosphate + Orthophosphate (R01826, EC 2.5.1.54). Catalysed by 3-deoxy-7-phosphoheptulonate synthase: Xfasm12_0021.
Step 2: 2-Dehydro-3-deoxy-D-arabino-heptonate 7-phosphate => 3-Dehydroquinate. 2-Dehydro-3-deoxy-D-arabino-heptonate 7-phosphate <=> 3-Dehydroquinate + Orthophosphate (R03083, EC 4.2.3.4). Catalysed by 3-dehydroquinate synthase: Xfasm12_0691.
Step 3: 3-Dehydroquinate => 3-Dehydroshikimate. 3-Dehydroquinate <=> 3-Dehydroshikimate + H2O (R03084, EC 4.2.1.10). Catalysed by 3-dehydroquinate dehydratase II: Xfasm12_0040.
Step 4: 3-Dehydroshikimate => Shikimate. Shikimate + NADP+ <=> 3-Dehydroshikimate + NADPH + H+ (R02413, EC 1.1.1.25). Catalysed by shikimate dehydrogenase: Xfasm12_1685.
Step 5: Shikimate => Shikimate 3-phosphate. ATP + Shikimate <=> ADP + Shikimate 3-phosphate (R02412, EC 2.7.1.71). Catalysed by shikimate kinase: Xfasm12_0692.
Step 6: Shikimate 3-phosphate => 5-O-(1-Carboxyvinyl)-3-phosphoshikimate. Phosphoenolpyruvate + Shikimate 3-phosphate <=> Orthophosphate + 5-O-(1-Carboxyvinyl)-3-phosphoshikimate (R03460, EC 2.5.1.19). Catalysed by 3-phosphoshikimate 1-carboxyvinyltransferase: Xfasm12_1496.
Step 7: 5-O-(1-Carboxyvinyl)-3-phosphoshikimate => Chorismate. 5-O-(1-Carboxyvinyl)-3-phosphoshikimate <=> Chorismate + Orthophosphate (R01714, EC 4.2.3.5). Catalysed by chorismate synthase: Xfasm12_0722.

## Tryptophan biosynthesis, chorismate => tryptophan (module M00023, complete in this genome)
Step 1: Chorismate => Anthranilate. Chorismate + Ammonia <=> Anthranilate + Pyruvate + H2O (R00985, EC 4.1.3.27). Catalysed by anthranilate synthase component I: Xfasm12_0179; anthranilate synthase component II: Xfasm12_0180. Alternatively: Chorismate + L-Glutamine <=> Anthranilate + Pyruvate + L-Glutamate (R00986, EC 4.1.3.27). Catalysed by anthranilate synthase component I: Xfasm12_0179; anthranilate synthase component II: Xfasm12_0180.
Step 2: Anthranilate => N-(5-Phospho-D-ribosyl)anthranilate. N-(5-Phospho-D-ribosyl)anthranilate + Diphosphate <=> Anthranilate + 5-Phospho-alpha-D-ribose 1-diphosphate (R01073, EC 2.4.2.18). Catalysed by anthranilate phosphoribosyltransferase: Xfasm12_0181.
Step 3: N-(5-Phospho-D-ribosyl)anthranilate <=> 1-(2-Carboxyphenylamino)-1-deoxy-D-ribulose 5-phosphate (R03509, EC 5.3.1.24). Catalysed by phosphoribosylanthranilate isomerase: Xfasm12_0727.
Step 4: 1-(2-Carboxyphenylamino)-1-deoxy-D-ribulose 5-phosphate => Indoleglycerol phosphate. 1-(2-Carboxyphenylamino)-1-deoxy-D-ribulose 5-phosphate <=> Indoleglycerol phosphate + CO2 + H2O (R03508, EC 4.1.1.48). Catalysed by indole-3-glycerol phosphate synthase: Xfasm12_0182.
Step 5: Indoleglycerol phosphate => L-Tryptophan. L-Serine + Indoleglycerol phosphate <=> L-Tryptophan + D-Glyceraldehyde 3-phosphate + H2O (R02722, EC 4.2.1.20). Catalysed by tryptophan synthase alpha chain: Xfasm12_0729; tryptophan synthase beta chain: Xfasm12_0728.

## Glycolysis, core module involving three-carbon compounds (module M00002, complete in this genome)
Step 1: Glycerone phosphate <=> D-Glyceraldehyde 3-phosphate. D-Glyceraldehyde 3-phosphate <=> Glycerone phosphate (R01015, EC 5.3.1.1). Catalysed by triosephosphate isomerase (TIM): Xfasm12_0267.
Step 2: D-Glyceraldehyde 3-phosphate <=> 3-Phospho-D-glyceroyl phosphate. D-Glyceraldehyde 3-phosphate + Orthophosphate + NAD+ <=> 3-Phospho-D-glyceroyl phosphate + NADH + H+ (R01061, EC 1.2.1.12). Catalysed by glyceraldehyde 3-phosphate dehydrogenase (phosphorylating): Xfasm12_1782.
Step 3: 3-Phospho-D-glyceroyl phosphate <=> 3-Phospho-D-glycerate. ATP + 3-Phospho-D-glycerate <=> ADP + 3-Phospho-D-glyceroyl phosphate (R01512, EC 2.7.2.3). Catalysed by phosphoglycerate kinase: Xfasm12_2027.
Step 4: 3-Phospho-D-glycerate <=> 2-Phospho-D-glycerate. 2-Phospho-D-glycerate <=> 3-Phospho-D-glycerate (R01518, EC 5.4.2.11). Catalysed by 2,3-bisphosphoglycerate-dependent phosphoglycerate mutase: Xfasm12_1072.
Step 5: 2-Phospho-D-glycerate <=> Phosphoenolpyruvate. 2-Phospho-D-glycerate <=> Phosphoenolpyruvate + H2O (R00658, EC 4.2.1.11). Catalysed by enolase 1/2/3: Xfasm12_0616.
Step 6: Phosphoenolpyruvate => Pyruvate. ATP + Pyruvate <=> ADP + Phosphoenolpyruvate (R00200, EC 2.7.1.40). Catalysed by pyruvate kinase: Xfasm12_2025.

## Threonine biosynthesis, aspartate => homoserine => threonine (module M00018, complete in this genome)
Step 1: L-Aspartate => 4-Phospho-L-aspartate. Reaction R00480 (Xfasm12_1425, Xfasm12_0461), as in step 1 of module M00016.
Step 2: 4-Phospho-L-aspartate => L-Aspartate 4-semialdehyde. Reaction R02291 (Xfasm12_0724), as in step 2 of module M00016.
Step 3: L-Aspartate 4-semialdehyde => L-Homoserine. L-Homoserine + NAD+ <=> L-Aspartate 4-semialdehyde + NADH + H+ (R01773, EC 1.1.1.3). Catalysed by bifunctional aspartokinase / homoserine dehydrogenase 1: Xfasm12_1425. Alternatively: L-Homoserine + NADP+ <=> L-Aspartate 4-semialdehyde + NADPH + H+ (R01775, EC 1.1.1.3). Catalysed by bifunctional aspartokinase / homoserine dehydrogenase 1: Xfasm12_1425.
Step 4: L-Homoserine => O-Phospho-L-homoserine. ATP + L-Homoserine <=> ADP + O-Phospho-L-homoserine (R01771, EC 2.7.1.39). Catalysed by homoserine kinase: Xfasm12_1424.
Step 5: O-Phospho-L-homoserine => L-Threonine. O-Phospho-L-homoserine + H2O <=> L-Threonine + Orthophosphate (R01466, EC 4.2.3.1). Catalysed by threonine synthase: Xfasm12_1423.

## Citrate cycle, first carbon oxidation, oxaloacetate => 2-oxoglutarate (module M00010, complete in this genome)
Step 1: Oxaloacetate + Acetyl-CoA => Citrate. Citrate + CoA <=> Acetyl-CoA + H2O + Oxaloacetate (R00351, EC 2.3.3.1). Catalysed by citrate synthase: Xfasm12_0874.
Step 2: Citrate => Isocitrate. Citrate <=> cis-Aconitate + H2O (R01325, EC 4.2.1.3). Catalysed by aconitate hydratase: Xfasm12_0254; aconitate hydratase 2 / 2-methylisocitrate dehydratase: Xfasm12_0257. Then: Isocitrate <=> cis-Aconitate + H2O (R01900, EC 4.2.1.3). Catalysed by aconitate hydratase: Xfasm12_0254; aconitate hydratase 2 / 2-methylisocitrate dehydratase: Xfasm12_0257. Alternatively: Citrate <=> Isocitrate (R01324, EC 4.2.1.3). Catalysed by aconitate hydratase: Xfasm12_0254; aconitate hydratase 2 / 2-methylisocitrate dehydratase: Xfasm12_0257.
Step 3: Isocitrate => 2-Oxoglutarate. Isocitrate + NADP+ <=> Oxalosuccinate + NADPH + H+ (R01899, EC 1.1.1.42). Catalysed by isocitrate dehydrogenase: Xfasm12_2249. Then: Oxalosuccinate <=> 2-Oxoglutarate + CO2 (R00268, EC 1.1.1.42). Catalysed by isocitrate dehydrogenase: Xfasm12_2249. Alternatively: Isocitrate + NADP+ <=> 2-Oxoglutarate + CO2 + NADPH + H+ (R00267, EC 1.1.1.42). Catalysed by isocitrate dehydrogenase: Xfasm12_2249. Alternatively: Isocitrate + NAD+ <=> 2-Oxoglutarate + CO2 + NADH + H+ (R00709, EC 1.1.1.41). Catalysed by isocitrate dehydrogenase (NAD+): Xfasm12_2166.

## Phenylalanine biosynthesis, chorismate => phenylpyruvate => phenylalanine (module M00024, complete in this genome)
Step 1: Chorismate <=> Prephenate (R01715, EC 5.4.99.5). Catalysed by chorismate mutase: Xfasm12_0483; chorismate mutase / prephenate dehydratase: Xfasm12_1497.
Step 2: Prephenate => Phenylpyruvate. Prephenate <=> Phenylpyruvate + H2O + CO2 (R01373, EC 4.2.1.51). Catalysed by chorismate mutase / prephenate dehydratase: Xfasm12_1497.
Step 3: Phenylpyruvate => L-Phenylalanine. L-Phenylalanine + 2-Oxoglutarate <=> Phenylpyruvate + L-Glutamate (R00694, EC 2.6.1.57, 2.6.1.9). Catalysed by histidinol-phosphate aminotransferase: Xfasm12_1418; aromatic-amino-acid transaminase: Xfasm12_0030.

## Tyrosine biosynthesis, chorismate => HPP => tyrosine (module M00025, complete in this genome)
Step 1: Chorismate => Prephenate. Reaction R01715 (Xfasm12_0483, Xfasm12_1497), as in step 1 of module M00024.
Step 2: Prephenate => 3-(4-Hydroxyphenyl)pyruvate. Prephenate + NAD+ <=> 3-(4-Hydroxyphenyl)pyruvate + CO2 + NADH + H+ (R01728, EC 1.3.1.12). Catalysed by prephenate dehydrogenase: Xfasm12_1510.
Step 3: 3-(4-Hydroxyphenyl)pyruvate => L-Tyrosine. L-Tyrosine + 2-Oxoglutarate <=> 3-(4-Hydroxyphenyl)pyruvate + L-Glutamate (R00734, EC 2.6.1.57, 2.6.1.9). Catalysed by histidinol-phosphate aminotransferase: Xfasm12_1418; aromatic-amino-acid transaminase: Xfasm12_0030.

## Proline biosynthesis, glutamate => proline (module M00015, complete in this genome)
Step 1: L-Glutamate => L-Glutamyl 5-phosphate. ATP + L-Glutamate <=> ADP + L-Glutamyl 5-phosphate (R00239, EC 2.7.2.11). Catalysed by glutamate 5-kinase: Xfasm12_0320.
Step 2: L-Glutamyl 5-phosphate => L-Glutamate 5-semialdehyde. L-Glutamate 5-semialdehyde + Orthophosphate + NADP+ <=> L-Glutamyl 5-phosphate + NADPH + H+ (R03313, EC 1.2.1.41). Catalysed by glutamate-5-semialdehyde dehydrogenase: Xfasm12_0321.
Step 3: L-Glutamate 5-semialdehyde => (S)-1-Pyrroline-5-carboxylate. L-Glutamate 5-semialdehyde <=> (S)-1-Pyrroline-5-carboxylate + H2O (R03314). Non-enzymatic.
Step 4: (S)-1-Pyrroline-5-carboxylate => L-Proline. L-Proline + NADP+ <=> (S)-1-Pyrroline-5-carboxylate + NADPH + H+ (R01251, EC 1.5.1.2). Catalysed by pyrroline-5-carboxylate reductase: Xfasm12_2260.

## Methionine biosynthesis, aspartate => homoserine => methionine (module M00017, partly present)
Step 1: L-Aspartate => 4-Phospho-L-aspartate. Reaction R00480 (Xfasm12_1425, Xfasm12_0461), as in step 1 of module M00016.
Step 2: 4-Phospho-L-aspartate => L-Aspartate 4-semialdehyde. Reaction R02291 (Xfasm12_0724), as in step 2 of module M00016.
Step 3: L-Aspartate 4-semialdehyde => L-Homoserine. Reaction R01773 (Xfasm12_1425), as in step 3 of module M00018. Alternatively: Reaction R01775 (Xfasm12_1425), as in step 3 of module M00018.
Step 4: L-Homoserine => O-Succinyl-L-homoserine. Succinyl-CoA + L-Homoserine <=> CoA + O-Succinyl-L-homoserine (R01777, EC 2.3.1.46). Catalysed by homoserine O-acetyltransferase/O-succinyltransferase: Xfasm12_1627, Xfasm12_1986.
Step 5: O-Succinyl-L-homoserine => L-Cystathionine. O-Succinyl-L-homoserine + L-Cysteine <=> L-Cystathionine + Succinate (R03260, EC 2.5.1.48). Catalysed by cystathionine gamma-synthase: Xfasm12_1985.
Step 6: From the product of step 3: L-Homoserine => O-Phospho-L-homoserine. Reaction R01771 (Xfasm12_1424), as in step 4 of module M00018.
Step 7: O-Phospho-L-homoserine => L-Cystathionine. Reaction R13363. No gene is listed for this step.
Step 8: L-Cystathionine => L-Homocysteine. Reaction R01286. No gene is listed for this step.
Step 9: L-Homocysteine => L-Methionine. 5-Methyltetrahydropteroyltri-L-glutamate + L-Homocysteine <=> Tetrahydropteroyltri-L-glutamate + L-Methionine (R04405, EC 2.1.1.14). Catalysed by 5-methyltetrahydropteroyltriglutamate--homocysteine methyltransferase: Xfasm12_1465.

## Pentose phosphate pathway, non-oxidative phase, fructose-6P => ribose-5P (module M00007, partly present)
Step 1: D-Fructose 6-phosphate + D-Glyceraldehyde 3-phosphate <=> D-Erythrose 4-phosphate + D-Xylulose 5-phosphate (R01067, EC 2.2.1.1). Catalysed by transketolase: Xfasm12_1034.
Step 2: D-Erythrose 4-phosphate + D-Fructose 6-phosphate <=> Sedoheptulose 7-phosphate + D-Glyceraldehyde 3-phosphate. Reaction R08575. No gene is listed for this step.
Step 3: Sedoheptulose 7-phosphate + D-Glyceraldehyde 3-phosphate <=> D-Ribose 5-phosphate + D-Xylulose 5-phosphate (R01641, EC 2.2.1.1). Catalysed by transketolase: Xfasm12_1034.
Step 4: D-Xylulose 5-phosphate <=> D-Ribulose 5-phosphate. D-Ribulose 5-phosphate <=> D-Xylulose 5-phosphate (R01529, EC 5.1.3.1). Catalysed by ribulose-phosphate 3-epimerase: Xfasm12_0177.
Step 5: D-Ribulose 5-phosphate <=> D-Ribose 5-phosphate. D-Ribose 5-phosphate <=> D-Ribulose 5-phosphate (R01056, EC 5.3.1.6). Catalysed by ribose 5-phosphate isomerase A: Xfasm12_0960.

## Isoleucine biosynthesis, pyruvate => 2-oxobutanoate (module M00535, partly present)
Step 1: Pyruvate => (R)-2-Methylmalate. Reaction R07399. No gene is listed for this step.
Step 2: (R)-2-Methylmalate => 2-Methylmaleate. (R)-2-Methylmalate <=> 2-Methylmaleate + H2O (R03896, EC 4.2.1.35). Catalysed by 3-isopropylmalate/(R)-2-methylmalate dehydratase large subunit: Xfasm12_1542; 3-isopropylmalate/(R)-2-methylmalate dehydratase small subunit: Xfasm12_1541.
Step 3: 2-Methylmaleate => D-erythro-3-Methylmalate. 2-Methylmaleate + H2O <=> D-erythro-3-Methylmalate (R03898, EC 4.2.1.35). Catalysed by 3-isopropylmalate/(R)-2-methylmalate dehydratase large subunit: Xfasm12_1542; 3-isopropylmalate/(R)-2-methylmalate dehydratase small subunit: Xfasm12_1541.
Step 4: D-erythro-3-Methylmalate => 2-Oxobutanoate. 2-Oxobutanoate + CO2 + NADH + H+ <=> D-erythro-3-Methylmalate + NAD+ (R00994, EC 1.1.1.85). Catalysed by 3-isopropylmalate dehydrogenase: Xfasm12_1539.

## Serine biosynthesis, glycerate-3P => serine (module M00020, partly present)
Step 1: 3-Phospho-D-glycerate <=> 3-Phosphonooxypyruvate. 3-Phospho-D-glycerate + NAD+ <=> 3-Phosphonooxypyruvate + NADH + H+ (R01513, EC 1.1.1.95). Catalysed by D-3-phosphoglycerate dehydrogenase / 2-oxoglutarate reductase: Xfasm12_1407.
Step 2: 3-Phosphonooxypyruvate <=> O-Phospho-L-serine. O-Phospho-L-serine + 2-Oxoglutarate <=> 3-Phosphonooxypyruvate + L-Glutamate (R04173, EC 2.6.1.52). Catalysed by phosphoserine aminotransferase: Xfasm12_1498.
Step 3: O-Phospho-L-serine => L-Serine. Reaction R00582. No gene is listed for this step.

## Further reactions
  L-Threonine => 2-Oxobutanoate. L-Threonine <=> 2-Oxobutanoate + Ammonia (R00996, EC 4.3.1.19). Catalysed by threonine dehydratase: Xfasm12_1204.
  L-Methionine => S-Adenosyl-L-methionine. Orthophosphate + Diphosphate + S-Adenosyl-L-methionine <=> ATP + L-Methionine + H2O (R00177, EC 2.5.1.6). Catalysed by S-adenosylmethionine synthetase: Xfasm12_1840.
  N-Acetylornithine => L-Ornithine. N-Acetylornithine + H2O <=> Acetate + L-Ornithine (R00669, EC 3.5.1.16). Catalysed by acetylornithine deacetylase: Xfasm12_0316.
  L-Arginine => L-Ornithine + Urea. L-Arginine + H2O <=> L-Ornithine + Urea (R00551, EC 3.5.3.1). Catalysed by arginase: Xfasm12_0585.
  D-Fructose 6-phosphate <=> D-Fructose 1,6-bisphosphate. ATP + D-Fructose 6-phosphate <=> ADP + D-Fructose 1,6-bisphosphate (R00756, EC 2.7.1.11). Catalysed by ATP-dependent phosphofructokinase / diphosphate-dependent phosphofructokinase: Xfasm12_0239.
  D-Fructose 1,6-bisphosphate <=> D-Glyceraldehyde 3-phosphate. D-Fructose 1,6-bisphosphate <=> Glycerone phosphate + D-Glyceraldehyde 3-phosphate (R01068, EC 4.1.2.13). Catalysed by fructose-bisphosphate aldolase, class I: Xfasm12_2023.
  Prephenate => L-Arogenate. Oxaloacetate + L-Arogenate <=> L-Aspartate + Prephenate (R01731, EC 2.6.1.57). Catalysed by aromatic-amino-acid transaminase: Xfasm12_0030.
  L-Arogenate => L-Phenylalanine. L-Arogenate <=> L-Phenylalanine + H2O + CO2 (R00691, EC 4.2.1.51). Catalysed by chorismate mutase / prephenate dehydratase: Xfasm12_1497.
  O-Acetyl-L-serine + Hydrogen sulfide => L-Cysteine. O-Acetyl-L-serine + Hydrogen sulfide <=> L-Cysteine + Acetate (R00897, EC 2.5.1.47). Catalysed by cysteine synthase: Xfasm12_0105, Xfasm12_2019.
  L-Serine + L-Homocysteine => L-Cystathionine. L-Serine + L-Homocysteine <=> L-Cystathionine + H2O (R01290, EC 4.2.1.22). Catalysed by cystathionine beta-synthase: Xfasm12_1704.
  D-Ribose 5-phosphate => 5-Phospho-alpha-D-ribose 1-diphosphate. ATP + D-Ribose 5-phosphate <=> AMP + 5-Phospho-alpha-D-ribose 1-diphosphate (R01049, EC 2.7.6.1). Catalysed by ribose-phosphate pyrophosphokinase: Xfasm12_2207.
  3-Methyl-2-oxobutanoic acid => alpha-Isopropylmalate. alpha-Isopropylmalate + CoA <=> Acetyl-CoA + 3-Methyl-2-oxobutanoic acid + H2O (R01213, EC 2.3.3.13). Catalysed by 2-isopropylmalate synthase: Xfasm12_1205.
  alpha-Isopropylmalate => (2R,3S)-3-Isopropylmalate. (2R,3S)-3-Isopropylmalate <=> alpha-Isopropylmalate (R10170, EC 4.2.1.33). Catalysed by 3-isopropylmalate/(R)-2-methylmalate dehydratase large subunit: Xfasm12_1542; 3-isopropylmalate/(R)-2-methylmalate dehydratase small subunit: Xfasm12_1541.
  (2R,3S)-3-Isopropylmalate => 4-Methyl-2-oxopentanoate. (2R,3S)-3-Isopropylmalate + NAD+ <=> 4-Methyl-2-oxopentanoate + CO2 + NADH + H+ (R10052, EC 1.1.1.85). Catalysed by 3-isopropylmalate dehydrogenase: Xfasm12_1539.
  L-Aspartate => L-Asparagine. ATP + L-Aspartate + L-Glutamine + H2O <=> AMP + Diphosphate + L-Asparagine + L-Glutamate (R00578, EC 6.3.5.4). Catalysed by asparagine synthase (glutamine-hydrolysing): Xfasm12_0096.
  L-Glutamate => L-Glutamine. ATP + L-Glutamate + Ammonia <=> ADP + Orthophosphate + L-Glutamine (R00253, EC 6.3.1.2). Catalysed by glutamine synthetase: Xfasm12_1124.
  L-Glutamine => L-Glutamate. 2 L-Glutamate + NADP+ <=> L-Glutamine + 2-Oxoglutarate + NADPH + H+ (R00114, EC 1.4.1.13). Catalysed by glutamate synthase (NADPH) large chain: Xfasm12_2258; glutamate synthase (NADPH) small chain: Xfasm12_2257.
  Glycine <=> L-Serine. 5,10-Methylenetetrahydrofolate + Glycine + H2O <=> Tetrahydrofolate + L-Serine (R00945, EC 2.1.2.1). Catalysed by glycine hydroxymethyltransferase: Xfasm12_1912.
  L-Serine => Pyruvate. L-Serine <=> Pyruvate + Ammonia (R00220, EC 4.3.1.19). Catalysed by threonine dehydratase: Xfasm12_1204.
  2-Oxoglutarate <=> L-Glutamate. L-Alanine + 2-Oxoglutarate <=> Pyruvate + L-Glutamate (R00258, EC 2.6.1.2). Catalysed by alanine-synthesizing transaminase: Xfasm12_1565.
  (S)-1-Pyrroline-5-carboxylate => L-Proline. L-Proline + NAD+ <=> (S)-1-Pyrroline-5-carboxylate + NADH + H+ (R01248, EC 1.5.1.2). Catalysed by pyrroline-5-carboxylate reductase: Xfasm12_2260.
  O-Phospho-L-serine => L-Cysteine. O-Phospho-L-serine + Hydrogen sulfide <=> L-Cysteine + Orthophosphate (R07274, EC 2.5.1.47). Catalysed by cysteine synthase: Xfasm12_0105, Xfasm12_2019.
  L-Histidinol => L-Histidine. L-Histidinol + 2 NAD+ + H2O <=> L-Histidine + 2 NADH + 2 H+ (R01158, EC 1.1.1.23). Catalysed by histidinol dehydrogenase: Xfasm12_1419.
  L-Leucine <=> 4-Methyl-2-oxopentanoate. L-Leucine + 2-Oxoglutarate <=> 4-Methyl-2-oxopentanoate + L-Glutamate (R01090, EC 2.6.1.42). Catalysed by branched-chain amino acid aminotransferase: Xfasm12_0975.

## Modules complete in this genome
  Valine/isoleucine biosynthesis, pyruvate => valine / 2-oxobutanoate => isoleucine (M00019)
  Shikimate pathway, phosphoenolpyruvate + erythrose-4P => chorismate (M00022)
  Tryptophan biosynthesis, chorismate => tryptophan (M00023)
  Phenylalanine biosynthesis, chorismate => phenylpyruvate => phenylalanine (M00024)
  Tyrosine biosynthesis, chorismate => HPP => tyrosine (M00025)
  Histidine biosynthesis, PRPP => histidine (M00026)
  Ornithine biosynthesis, glutamate => ornithine (M00028)
  Citrate cycle, first carbon oxidation, oxaloacetate => 2-oxoglutarate (M00010)
  Glycolysis, core module involving three-carbon compounds (M00002)
  PRPP biosynthesis, ribose-5P => PRPP (M00005)
  Proline biosynthesis, glutamate => proline (M00015)
  Lysine biosynthesis, succinyl-DAP pathway, aspartate => lysine (M00016)
  Threonine biosynthesis, aspartate => homoserine => threonine (M00018)
  Isoleucine biosynthesis, threonine => 2-oxobutanoate => isoleucine (M00570)
  Leucine biosynthesis, 2-oxoisovalerate => 2-oxoisocaproate (M00432)
  Arginine biosynthesis, glutamate => acetylcitrulline => arginine (M00845)
